Pathway: Microbial metabolism in diverse environments - Enterobacter sp. HNDS-6 (part 2 of 2)
KEGG pathway enth01120
Organism: Enterobacter sp. HNDS-6 (Prokaryotes > Bacteria > Enterobacteria > Enterobacter)
Projected from a reference pathway through KEGG orthologs, so not all of it need apply to this organism.
Only part of this genome's gene assignments is listed here.

Further reactions:
D-Fructose 6-phosphate <=> D-Fructose 1,6-bisphosphate. ATP + D-Fructose 6-phosphate <=> ADP + D-Fructose 1,6-bisphosphate (R00756, EC 2.7.1.11). Catalysed by 6-phosphofructokinase 1: pfkA (ABFI50_08675); 6-phosphofructokinase 2: pfkB (ABFI50_18105).
Oxaloacetate <=> Phosphoenolpyruvate. ATP + Oxaloacetate <=> ADP + Phosphoenolpyruvate + CO2 (R00341, EC 4.1.1.49). Catalysed by phosphoenolpyruvate carboxykinase (ATP): pckA (ABFI50_07595).
Nitrate <=> Nitrite. Nitrate + Hydroquinone <=> Nitrite + Quinone + H2O (R09497, EC 1.7.5.1). Catalysed by nitrate reductase / nitrite oxidoreductase, beta subunit: narH; nitrate reductase gamma subunit: narI.
(Z)-But-2-ene-1,2,3-tricarboxylate <=> (2S,3R)-3-Hydroxybutane-1,2,3-tricarboxylate. (2S,3R)-3-Hydroxybutane-1,2,3-tricarboxylate <=> (Z)-But-2-ene-1,2,3-tricarboxylate + H2O (R04425, EC 4.2.1.99). Catalysed by aconitate hydratase 2 / 2-methylisocitrate dehydratase: acnB.
Acetaldehyde <=> Acetate. Acetaldehyde + NADP+ + H2O <=> Acetate + NADPH + H+ (R00711, EC 1.2.1.-). Catalysed by aldehyde dehydrogenase: aldB (ABFI50_09920).
Glycolate <=> Glyoxylate. Glycolate + NADP+ <=> Glyoxylate + NADPH + H+ (R00465, EC 1.1.1.79). Catalysed by glyoxylate/hydroxypyruvate/2-ketogluconate reductase: ghrB; glyoxylate/hydroxypyruvate reductase: ghrA.
Pyruvate <=> Phosphoenolpyruvate. ATP + Pyruvate <=> ADP + Phosphoenolpyruvate (R00200, EC 2.7.1.40). Catalysed by pyruvate kinase: pyk (ABFI50_00535), pykF (ABFI50_18415).
Pyruvate <=> Acetyl-CoA. Pyruvate + CoA + NAD+ <=> Acetyl-CoA + CO2 + NADH + H+ (R00209, EC 1.2.1.104). Catalysed by pyruvate dehydrogenase E1 component: aceE (ABFI50_12880); dihydrolipoyl dehydrogenase: lpdA (ABFI50_12890); pyruvate dehydrogenase E2 component (dihydrolipoyllysine-residue acetyltransferase): aceF (ABFI50_12885).
Pyruvate <=> Acetyl-CoA. Acetyl-CoA + Formate <=> CoA + Pyruvate (R00212, EC 2.3.1.54). Catalysed by formate C-acetyltransferase: pflB (ABFI50_06215), pflB (ABFI50_16605).
Pyruvate + Succinate semialdehyde <=> 2,4-Dihydroxyhept-2-enedioate. Succinate semialdehyde + Pyruvate <=> 2,4-Dihydroxyhept-2-enedioate (R01647, EC 4.1.2.52). Catalysed by 4-hydroxy-2-oxoheptanedioate aldolase: hpaI (ABFI50_12025).
Succinate semialdehyde <=> Succinate. Succinate semialdehyde + NAD+ + H2O <=> Succinate + NADH + H+ (R00713, EC 1.2.1.16, 1.2.1.24). Catalysed by succinate-semialdehyde dehydrogenase: sad (ABFI50_19900).
Succinate semialdehyde <=> Succinate. Succinate semialdehyde + NADP+ + H2O <=> Succinate + NADPH + H+ (R00714, EC 1.2.1.16). Catalysed by succinate-semialdehyde dehydrogenase: sad.
L-Glutamate <=> L-Glutamine. 2 L-Glutamate + NADP+ <=> L-Glutamine + 2-Oxoglutarate + NADPH + H+ (R00114, EC 1.4.1.13). Catalysed by glutamate synthase (NADPH) large chain: gltB; glutamate synthase (NADPH) small chain: gltD.
2-Oxoglutarate <=> Succinyl-CoA. 2-Oxoglutarate + CoA + NAD+ <=> Succinyl-CoA + CO2 + NADH + H+ (R08549, EC 1.2.1.105). Catalysed by 2-oxoglutarate dehydrogenase E1 component: sucA (ABFI50_15545); dihydrolipoyl dehydrogenase: lpdA; 2-oxoglutarate dehydrogenase E2 component (dihydrolipoamide succinyltransferase): odhB (ABFI50_15550).
L-Glutamate <=> L-Glutamyl-tRNA(Glu). tRNA(Glu) + L-Glutamate + ATP <=> L-Glutamyl-tRNA(Glu) + Diphosphate + AMP (R05578, EC 6.1.1.17). Catalysed by glutamyl-tRNA synthetase: gltX (ABFI50_02930).
L-Glutamyl-tRNA(Glu) <=> (S)-4-Amino-5-oxopentanoate. L-Glutamyl-tRNA(Glu) + NADPH + H+ <=> (S)-4-Amino-5-oxopentanoate + tRNA(Glu) + NADP+ (R04109, EC 1.2.1.70). Catalysed by glutamyl-tRNA reductase: hemA (ABFI50_21650).
5-Aminolevulinate <=> Porphobilinogen. 2 5-Aminolevulinate <=> Porphobilinogen + 2 H2O (R00036, EC 4.2.1.24). Catalysed by porphobilinogen synthase: hemB (ABFI50_13760).
Porphobilinogen <=> Hydroxymethylbilane. 4 Porphobilinogen + H2O <=> Hydroxymethylbilane + 4 Ammonia (R00084, EC 2.5.1.61). Catalysed by hydroxymethylbilane synthase: hemC (ABFI50_08265).
Hydroxymethylbilane <=> Uroporphyrinogen III. Hydroxymethylbilane <=> Uroporphyrinogen III + H2O (R03165, EC 4.2.1.75). Catalysed by uroporphyrinogen-III synthase: hemD (ABFI50_08270).
Uroporphyrinogen III <=> Precorrin 2. 2 S-Adenosyl-L-methionine + Uroporphyrinogen III <=> 2 S-Adenosyl-L-homocysteine + Precorrin 2 (R03194, EC 2.1.1.107). Catalysed by uroporphyrin-III C-methyltransferase / precorrin-2 dehydrogenase / sirohydrochlorin ferrochelatase: cysG (ABFI50_04550), cysG (ABFI50_07495); uroporphyrin-III C-methyltransferase: hemX (ABFI50_08275).
Precorrin 2 <=> Sirohydrochlorin. Precorrin 2 + NAD+ <=> Sirohydrochlorin + NADH + H+ (R03947, EC 1.3.1.76). Catalysed by uroporphyrin-III C-methyltransferase / precorrin-2 dehydrogenase / sirohydrochlorin ferrochelatase: cysG.
Isocitrate <=> Glyoxylate. Isocitrate <=> Succinate + Glyoxylate (R00479, EC 4.1.3.1). Catalysed by isocitrate/methylisocitrate lyase: aceA (ABFI50_10320).
D-Ribose 5-phosphate <=> 5-Phospho-alpha-D-ribose 1-diphosphate. ATP + D-Ribose 5-phosphate <=> AMP + 5-Phospho-alpha-D-ribose 1-diphosphate (R01049, EC 2.7.6.1). Catalysed by ribose-phosphate pyrophosphokinase: prs (ABFI50_21665).
L-Serine <=> O-Acetyl-L-serine. L-Serine + Acetyl-CoA <=> O-Acetyl-L-serine + CoA (R00586, EC 2.3.1.30). Catalysed by serine O-acetyltransferase: cysE (ABFI50_09845).
L-Serine <=> 5,10-Methylenetetrahydromethanopterin. L-Serine + 5,6,7,8-Tetrahydromethanopterin <=> 5,10-Methylenetetrahydromethanopterin + Glycine + H2O (R09099, EC 2.1.2.1). Catalysed by glycine hydroxymethyltransferase: glyA.
2-Phospho-D-glycerate <=> 3-Phospho-D-glycerate (R01518, EC 5.4.2.11, 5.4.2.12). Catalysed by 2,3-bisphosphoglycerate-dependent phosphoglycerate mutase: gpmA (ABFI50_15685); 2,3-bisphosphoglycerate-independent phosphoglycerate mutase: gpmM (ABFI50_09820); 2,3-bisphosphoglycerate-dependent phosphoglycerate mutase: gpmB (ABFI50_12365).
alpha-D-Glucose 6-phosphate <=> beta-D-Fructose 6-phosphate (R02740, EC 5.3.1.9). Catalysed by glucose-6-phosphate isomerase: pgi.
Formate <=> CO2. Formate + NAD+ <=> H+ + CO2 + NADH (R00519, EC 1.17.1.9). Catalysed by formate dehydrogenase subunit gamma: fdoI (ABFI50_08805).
S-Formylglutathione <=> Formate. S-Formylglutathione + H2O <=> Formate + Glutathione (R00527, EC 3.1.2.12). Catalysed by S-formylglutathione hydrolase: fghA (ABFI50_02035).
D-Gluconic acid <=> 6-Phospho-D-gluconate. ATP + D-Gluconic acid <=> ADP + 6-Phospho-D-gluconate (R01737, EC 2.7.1.12). Catalysed by gluconokinase: gntK (ABFI50_10585).
D-Gluconic acid <=> 2-Keto-D-gluconic acid. D-Gluconic acid + NADP+ <=> 2-Keto-D-gluconic acid + NADPH + H+ (R01739, EC 1.1.1.215). Catalysed by glyoxylate/hydroxypyruvate/2-ketogluconate reductase: ghrB.
2-Dehydro-3-deoxy-D-gluconate <=> (4S)-4,6-Dihydroxy-2,5-dioxohexanoate. 2-Dehydro-3-deoxy-D-gluconate + NAD+ <=> (4S)-4,6-Dihydroxy-2,5-dioxohexanoate + NADH + H+ (R01542, EC 1.1.1.127). Catalysed by 2-dehydro-3-deoxy-D-gluconate 5-dehydrogenase: kduD (ABFI50_04895).
2-Oxohept-3-enedioate <=> 2,4-Dihydroxyhept-2-enedioate. 2-Oxohept-3-enedioate + H2O <=> 2,4-Dihydroxyhept-2-enedioate (R04132, EC 4.2.1.-). Catalysed by 2-oxo-hept-3-ene-1,7-dioate hydratase: hpaH (ABFI50_12030).
3-Hydroxypimeloyl-CoA <=> 3-Oxopimeloyl-CoA. 3-Hydroxypimeloyl-CoA + NAD+ <=> 3-Oxopimeloyl-CoA + NADH + H+ (R05305, EC 1.1.1.35). Catalysed by 3-hydroxyacyl-CoA dehydrogenase / enoyl-CoA hydratase / 3-hydroxybutyryl-CoA epimerase: fadJ; 3-hydroxyacyl-CoA dehydrogenase / enoyl-CoA hydratase / 3-hydroxybutyryl-CoA epimerase / enoyl-CoA isomerase: fadB.
3-Oxopimeloyl-CoA <=> Glutaryl-CoA. 3-Oxopimeloyl-CoA + CoA <=> Glutaryl-CoA + Acetyl-CoA (R05586, EC 2.3.1.16). Catalysed by acetyl-CoA acyltransferase: fadI, fadA.
5-Hydroxyisourate <=> 5-Hydroxy-2-oxo-4-ureido-2,5-dihydro-1H-imidazole-5-carboxylate. 5-Hydroxyisourate + H2O <=> 5-Hydroxy-2-oxo-4-ureido-2,5-dihydro-1H-imidazole-5-carboxylate (R06601, EC 3.5.2.17). Catalysed by 5-hydroxyisourate hydrolase: uraH (ABFI50_09545), uraH (ABFI50_17005).
(S)-Allantoin <=> Allantoate. (S)-Allantoin + H2O <=> Allantoate (R02425, EC 3.5.2.5). Catalysed by allantoinase: puuE (ABFI50_17030).
Urea <=> HCO3- + Ammonia. Urea + 2 H2O <=> HCO3- + 2 Ammonia (R13420, EC 3.5.1.5). Catalysed by urease subunit alpha: ureC (ABFI50_05820); urease subunit gamma: ABFI50_05810.
Ammonia <=> L-Glutamine. ATP + L-Glutamate + Ammonia <=> ADP + Orthophosphate + L-Glutamine (R00253, EC 6.3.1.2). Catalysed by glutamine synthetase: glnA (ABFI50_08915).
Dimethyl sulfide <=> Dimethyl sulfoxide. Dimethyl sulfide + Menaquinone + H2O <=> Dimethyl sulfoxide + Menaquinol (R09501, EC 1.8.5.3). Catalysed by anaerobic dimethyl sulfoxide reductase subunit A: dmsA (ABFI50_16575); anaerobic dimethyl sulfoxide reductase subunit B: ABFI50_16580.
3'-Phosphoadenylyl sulfate <=> Adenylyl sulfate. 3'-Phosphoadenylyl sulfate + H2O <=> Adenylyl sulfate + Orthophosphate (R00508, EC 3.1.3.7). Catalysed by 3'(2'), 5'-bisphosphate nucleotidase: cysQ (ABFI50_11330).
O-Succinyl-L-homoserine + Hydrogen sulfide <=> L-Homocysteine + Succinate (R01288, EC 2.5.1.48). Catalysed by cystathionine gamma-synthase: metB (ABFI50_08570).
Thiosulfate <=> Sulfite. Thiosulfate + Cyanide ion <=> Sulfite + Thiocyanate (R01931, EC 2.8.1.1). Catalysed by thiosulfate/3-mercaptopyruvate sulfurtransferase: sseA (ABFI50_03470); thiosulfate sulfurtransferase: glpE (ABFI50_07685).
D-Glucose 1-phosphate <=> UDP-glucose. UTP + D-Glucose 1-phosphate <=> Diphosphate + UDP-glucose (R00289, EC 2.7.7.9). Catalysed by UTP--glucose-1-phosphate uridylyltransferase: galF (ABFI50_01565), galU (ABFI50_21480).
UDP-glucose <=> UDP-glucuronate. UDP-glucose + H2O + 2 NAD+ <=> UDP-glucuronate + 2 NADH + 2 H+ (R00286, EC 1.1.1.22). Catalysed by UDPglucose 6-dehydrogenase: ugd (ABFI50_01500).
O-Phospho-L-serine <=> L-Serine. O-Phospho-L-serine + H2O <=> L-Serine + Orthophosphate (R00582, EC 3.1.3.3). Catalysed by phosphoserine phosphatase: serB (ABFI50_12320).
(R)-Lactate <=> Pyruvate. (R)-Lactate + NAD+ <=> Pyruvate + NADH + H+ (R00704, EC 1.1.1.28). Catalysed by D-lactate dehydrogenase (quinone): dld (ABFI50_01935).
Ethanol <=> Acetaldehyde. Ethanol + NAD+ <=> Acetaldehyde + NADH + H+ (R00754, EC 1.1.1.1). Catalysed by acetaldehyde dehydrogenase / alcohol dehydrogenase: adhE.
D-Fructose 1-phosphate <=> Glycerone phosphate. D-Fructose 1-phosphate <=> Glycerone phosphate + D-Glyceraldehyde (R02568, EC 4.1.2.13). Catalysed by fructose-bisphosphate aldolase, class II: fbaA; fructose-bisphosphate aldolase, class I: fbaB.
D-Glucose 1-phosphate <=> alpha-D-Glucose. D-Glucose 1-phosphate + H2O <=> alpha-D-Glucose + Orthophosphate (R00947, EC 3.1.3.10). Catalysed by glucose-1-phosphatase: agp (ABFI50_17100); glucose-1-phosphatase: yihX (ABFI50_08860).
alpha-D-Glucose <=> beta-D-Glucose (R01602, EC 5.1.3.3). Catalysed by aldose 1-epimerase: galM (ABFI50_15690).
beta-D-Glucose <=> beta-D-Glucose 6-phosphate. ATP + beta-D-Glucose <=> ADP + beta-D-Glucose 6-phosphate (R01600, EC 2.7.1.2). Catalysed by glucokinase: glk (ABFI50_02870).
alpha-D-Glucose <=> alpha-D-Glucose 6-phosphate. ATP + alpha-D-Glucose <=> ADP + alpha-D-Glucose 6-phosphate (R01786, EC 2.7.1.2). Catalysed by glucokinase: glk.
D-Glucose 1-phosphate <=> alpha-D-Glucose 6-phosphate (R00959, EC 5.4.2.2). Catalysed by phosphoglucomutase: pgm (ABFI50_15435).
Butanal <=> Butanoyl-CoA. Butanal + CoA + NAD+ <=> Butanoyl-CoA + NADH + H+ (R01172, EC 1.2.1.10). Catalysed by acetaldehyde dehydrogenase / alcohol dehydrogenase: adhE.
myo-Inositol <=> 2,4,6/3,5-Pentahydroxycyclohexanone. myo-Inositol + NAD+ <=> 2,4,6/3,5-Pentahydroxycyclohexanone + NADH + H+ (R01183, EC 1.1.1.18). Catalysed by myo-inositol 2-dehydrogenase / D-chiro-inositol 1-dehydrogenase: iolG (ABFI50_03325).
2-Deoxy-5-keto-D-gluconic acid <=> 2-Deoxy-5-keto-D-gluconic acid 6-phosphate. 2-Deoxy-5-keto-D-gluconic acid + ATP <=> 2-Deoxy-5-keto-D-gluconic acid 6-phosphate + ADP (R05661, EC 2.7.1.92). Catalysed by 5-dehydro-2-deoxygluconokinase: iolC (ABFI50_03300).
Benzoyl phosphate <=> Benzoate. Benzoyl phosphate + H2O <=> Benzoate + Orthophosphate (R01421, EC 3.6.1.7). Catalysed by acylphosphatase: yccX (ABFI50_16905).
D-Glucuronate <=> D-Fructuronate (R01482, EC 5.3.1.12). Catalysed by glucuronate isomerase: uxaC.
Pyridoxamine <=> Pyridoxal. Pyridoxamine + H2O + Oxygen <=> Pyridoxal + Ammonia + Hydrogen peroxide (R01710, EC 1.4.3.5). Catalysed by pyridoxamine 5'-phosphate oxidase: pdxH (ABFI50_18625).
Pyridoxine <=> Pyridoxal. Pyridoxine + Oxygen <=> Pyridoxal + Hydrogen peroxide (R01711, EC 1.4.3.5). Catalysed by pyridoxamine 5'-phosphate oxidase: pdxH.
L-Homoserine <=> O-Phospho-L-homoserine. ATP + L-Homoserine <=> ADP + O-Phospho-L-homoserine (R01771, EC 2.7.1.39). Catalysed by homoserine kinase: thrB (ABFI50_12420).
O-Phospho-L-homoserine <=> L-Threonine. O-Phospho-L-homoserine + H2O <=> L-Threonine + Orthophosphate (R01466, EC 4.2.3.1). Catalysed by threonine synthase: thrC (ABFI50_12425).
L-Threonine <=> Glycine. L-Threonine <=> Glycine + Acetaldehyde (R00751, EC 4.1.2.48). Catalysed by threonine aldolase: ltaE (ABFI50_16410).
L-Homoserine <=> L-Aspartate 4-semialdehyde. L-Homoserine + NAD+ <=> L-Aspartate 4-semialdehyde + NADH + H+ (R01773, EC 1.1.1.3). Catalysed by bifunctional aspartokinase / homoserine dehydrogenase 1: thrA.
L-Homoserine <=> L-Aspartate 4-semialdehyde. L-Homoserine + NADP+ <=> L-Aspartate 4-semialdehyde + NADPH + H+ (R01775, EC 1.1.1.3). Catalysed by bifunctional aspartokinase / homoserine dehydrogenase 1: thrA.
L-Rhamnulose <=> L-Rhamnulose 1-phosphate. ATP + L-Rhamnulose <=> ADP + L-Rhamnulose 1-phosphate (R03014, EC 2.7.1.5). Catalysed by rhamnulokinase: rhaB (ABFI50_08725).
L-Rhamnulose 1-phosphate <=> (S)-Lactaldehyde + Glycerone phosphate. L-Rhamnulose 1-phosphate <=> Glycerone phosphate + (S)-Lactaldehyde (R02263, EC 4.1.2.19). Catalysed by rhamnulose-1-phosphate aldolase: rhaD (ABFI50_08735).
4-Hydroxyphenylacetate <=> 3,4-Dihydroxyphenylacetate. 4-Hydroxyphenylacetate + Oxygen + NADH + H+ <=> 3,4-Dihydroxyphenylacetate + NAD+ + H2O (R02698, EC 1.14.14.9). Catalysed by flavin reductase (NADH): ABFI50_12005.
N-Succinyl-LL-2,6-diaminoheptanedioate <=> LL-2,6-Diaminoheptanedioate. N-Succinyl-LL-2,6-diaminoheptanedioate + H2O <=> Succinate + LL-2,6-Diaminoheptanedioate (R02734, EC 3.5.1.18). Catalysed by succinyl-diaminopimelate desuccinylase: dapE (ABFI50_03135).
LL-2,6-Diaminoheptanedioate <=> meso-2,6-Diaminoheptanedioate (R02735, EC 5.1.1.7). Catalysed by diaminopimelate epimerase: dapF (ABFI50_08245).
Oxamate + Carbamoyl phosphate <=> Oxalureate. Carbamoyl phosphate + Oxamate <=> Orthophosphate + Oxalureate (R02937, EC 2.1.3.5). Catalysed by oxamate carbamoyltransferase: ABFI50_17040.
7-Methyl-3-oxo-6-octenoyl-CoA <=> 5-Methylhex-4-enoyl-CoA + Acetyl-CoA. 7-Methyl-3-oxo-6-octenoyl-CoA + CoA <=> 5-Methylhex-4-enoyl-CoA + Acetyl-CoA (R08091, EC 2.3.1.16). Catalysed by acetyl-CoA acyltransferase: fadI, fadA.
(2E)-5-Methylhexa-2,4-dienoyl-CoA <=> 3-Hydroxy-5-methylhex-4-enoyl-CoA. (2E)-5-Methylhexa-2,4-dienoyl-CoA + H2O <=> 3-Hydroxy-5-methylhex-4-enoyl-CoA (R08093, EC 4.2.1.17). Catalysed by enoyl-CoA hydratase: paaF; 3-hydroxyacyl-CoA dehydrogenase / enoyl-CoA hydratase / 3-hydroxybutyryl-CoA epimerase: fadJ; 3-hydroxyacyl-CoA dehydrogenase / enoyl-CoA hydratase / 3-hydroxybutyryl-CoA epimerase / enoyl-CoA isomerase: fadB.
3-Hydroxy-5-methylhex-4-enoyl-CoA <=> 5-Methyl-3-oxo-4-hexenoyl-CoA. 3-Hydroxy-5-methylhex-4-enoyl-CoA + NAD+ <=> 5-Methyl-3-oxo-4-hexenoyl-CoA + NADH + H+ (R08094, EC 1.1.1.35). Catalysed by 3-hydroxyacyl-CoA dehydrogenase / enoyl-CoA hydratase / 3-hydroxybutyryl-CoA epimerase: fadJ; 3-hydroxyacyl-CoA dehydrogenase / enoyl-CoA hydratase / 3-hydroxybutyryl-CoA epimerase / enoyl-CoA isomerase: fadB.
5-Methyl-3-oxo-4-hexenoyl-CoA <=> 3-Methylcrotonyl-CoA. 5-Methyl-3-oxo-4-hexenoyl-CoA + CoA <=> 3-Methylcrotonyl-CoA + Acetyl-CoA (R08095, EC 2.3.1.16). Catalysed by acetyl-CoA acyltransferase: fadI, fadA.
O-Phospho-L-serine <=> 3-Phosphonooxypyruvate. O-Phospho-L-serine + 2-Oxoglutarate <=> 3-Phosphonooxypyruvate + L-Glutamate (R04173, EC 2.6.1.52). Catalysed by phosphoserine aminotransferase: serC (ABFI50_16625).
2,3,4,5-Tetrahydrodipicolinate <=> (2S,4S)-4-Hydroxy-2,3,4,5-tetrahydrodipicolinate. 2,3,4,5-Tetrahydrodipicolinate + NAD+ + H2O <=> (2S,4S)-4-Hydroxy-2,3,4,5-tetrahydrodipicolinate + NADH + H+ (R04198, EC 1.17.1.8). Catalysed by 4-hydroxy-tetrahydrodipicolinate reductase: dapB (ABFI50_12520).
2,3,4,5-Tetrahydrodipicolinate <=> (2S,4S)-4-Hydroxy-2,3,4,5-tetrahydrodipicolinate. 2,3,4,5-Tetrahydrodipicolinate + NADP+ + H2O <=> (2S,4S)-4-Hydroxy-2,3,4,5-tetrahydrodipicolinate + NADPH + H+ (R04199, EC 1.17.1.8). Catalysed by 4-hydroxy-tetrahydrodipicolinate reductase: dapB.
2,3,4,5-Tetrahydrodipicolinate <=> N-Succinyl-2-L-amino-6-oxoheptanedioate. Succinyl-CoA + 2,3,4,5-Tetrahydrodipicolinate + H2O <=> CoA + N-Succinyl-2-L-amino-6-oxoheptanedioate (R04365, EC 2.3.1.117). Catalysed by 2,3,4,5-tetrahydropyridine-2,6-dicarboxylate N-succinyltransferase: dapD (ABFI50_13185).
trans-3-Chloro-2-propene-1-ol <=> trans-3-Chloroallyl aldehyde. trans-3-Chloro-2-propene-1-ol + NAD+ <=> trans-3-Chloroallyl aldehyde + NADH + H+ (R05233, EC 1.1.1.1). Catalysed by acetaldehyde dehydrogenase / alcohol dehydrogenase: adhE.
cis-3-Chloro-2-propene-1-ol <=> cis-3-Chloroallyl aldehyde. cis-3-Chloro-2-propene-1-ol + NAD+ <=> cis-3-Chloroallyl aldehyde + NADH + H+ (R05234, EC 1.1.1.1). Catalysed by acetaldehyde dehydrogenase / alcohol dehydrogenase: adhE.
Benzoylacetyl-CoA <=> Benzoyl-CoA. Benzoylacetyl-CoA + CoA <=> Benzoyl-CoA + Acetyl-CoA (R05506, EC 2.3.1.16). Catalysed by acetyl-CoA acyltransferase: fadI, fadA.
1-Hydroxymethylnaphthalene <=> 1-Naphthaldehyde. 1-Hydroxymethylnaphthalene + NAD+ <=> 1-Naphthaldehyde + NADH + H+ (R06917, EC 1.1.1.1). Catalysed by acetaldehyde dehydrogenase / alcohol dehydrogenase: adhE.
(2-Naphthyl)methanol <=> 2-Naphthaldehyde. (2-Naphthyl)methanol + NAD+ <=> 2-Naphthaldehyde + NADH + H+ (R06927, EC 1.1.1.1). Catalysed by acetaldehyde dehydrogenase / alcohol dehydrogenase: adhE.
Trinitrotoluene <=> 4-Hydroxylamino-2,6-dinitrotoluene. Trinitrotoluene + 2 NADPH + 2 H+ <=> 4-Hydroxylamino-2,6-dinitrotoluene + 2 NADP+ + H2O (R08014, EC 1.-.-.-). Catalysed by nitroreductase / dihydropteridine reductase: nfsB (ABFI50_14625).
Trinitrotoluene <=> 4-Hydroxylamino-2,6-dinitrotoluene. Trinitrotoluene + 2 NADH + 2 H+ <=> 4-Hydroxylamino-2,6-dinitrotoluene + 2 NAD+ + H2O (R08017, EC 1.-.-.-). Catalysed by nitroreductase / dihydropteridine reductase: nfsB.
Trinitrotoluene <=> 2-Hydroxylamino-4,6-dinitrotoluene. Trinitrotoluene + 2 NADH + 2 H+ <=> 2-Hydroxylamino-4,6-dinitrotoluene + 2 NAD+ + H2O (R08042, EC 1.-.-.-). Catalysed by nitroreductase / dihydropteridine reductase: nfsB.
1D-chiro-Inositol <=> 1-Keto-D-chiro-inositol. 1D-chiro-Inositol + NAD+ <=> 1-Keto-D-chiro-inositol + NADH + H+ (R09951, EC 1.1.1.369). Catalysed by myo-inositol 2-dehydrogenase / D-chiro-inositol 1-dehydrogenase: iolG.
Methanesulfonic acid <=> Sulfite. Methanesulfonic acid + Reduced FMN + Oxygen <=> FMN + Sulfite + H2O + Formaldehyde (R10206, EC 1.14.14.34, 1.14.14.5). Catalysed by alkanesulfonate monooxygenase: ssuD (ABFI50_16760).
Oxamate <=> Ammonia + Oxalate. Oxamate + H2O <=> Oxalate + Ammonia (R11617, EC 3.5.1.126). Catalysed by oxamate amidohydrolase: hpxW (ABFI50_17050).
3,24-Dioxocholest-4-en-26-oyl-CoA <=> 3-Oxochol-4-en-24-oyl-CoA. 3,24-Dioxocholest-4-en-26-oyl-CoA + CoA <=> 3-Oxochol-4-en-24-oyl-CoA + Propanoyl-CoA (R13467, EC 2.3.1.16). Catalysed by acetyl-CoA acyltransferase: fadI, fadA.
3,22-Dioxochol-4-en-24-oyl-CoA <=> 3-Oxopregnene-20-carboxyl-CoA. 3,22-Dioxochol-4-en-24-oyl-CoA + CoA <=> 3-Oxopregnene-20-carboxyl-CoA + Acetyl-CoA (R13471, EC 2.3.1.16). Catalysed by acetyl-CoA acyltransferase: fadI, fadA.
3-[(3aS,4S,5R,7aS)-5-Hydroxy-7a-methyl-1-oxooctahydro-1H-inden-4-yl]-3-oxopropanoyl-CoA <=> (3aS,4S,5R,7aS)-5-Hydroxy-7a-methyl-1-oxooctahydro-1H-indene-4-carboxyl-CoA + Acetyl-CoA. 3-[(3aS,4S,5R,7aS)-5-Hydroxy-7a-methyl-1-oxooctahydro-1H-inden-4-yl]-3-oxopropanoyl-CoA + CoA <=> (3aS,4S,5R,7aS)-5-Hydroxy-7a-methyl-1-oxooctahydro-1H-indene-4-carboxyl-CoA + Acetyl-CoA (R13479, EC 2.3.1.16). Catalysed by acetyl-CoA acyltransferase: fadI, fadA.
9-Carboxy-6-methyl-3,7-dioxononanoyl-CoA <=> 7-Carboxy-4-methyl-5-oxoheptanoyl-CoA. 9-Carboxy-6-methyl-3,7-dioxononanoyl-CoA + CoA <=> 7-Carboxy-4-methyl-5-oxoheptanoyl-CoA + Acetyl-CoA (R13483, EC 2.3.1.16). Catalysed by acetyl-CoA acyltransferase: fadI, fadA.

Other genes on the map:
fdx (ABFI50_03495): ferredoxin, 2Fe-2S [K04755]

Modules complete in this genome:
Pentose phosphate pathway, non-oxidative phase, fructose-6P => ribose-5P (M00007)
Entner-Doudoroff pathway, glucose-6P => glyceraldehyde-3P + pyruvate (M00008)
Assimilatory sulfate reduction, sulfate => H2S (M00176)
Ascorbate degradation, ascorbate => D-xylulose-5P (M00550)
Assimilatory nitrate reduction, nitrate => ammonia (M00531)
Dissimilatory nitrate reduction, nitrate => ammonia (M00530)
Phosphate acetyltransferase-acetate kinase pathway, acetyl-CoA => acetate (M00579)
CAM (Crassulacean acid metabolism), dark (M00168)
